THF biosynthesis in an organism or community that the file does not name
Subsystem of Model Exported from COBRA Toolbox (emilpaulitz/PCM), a genome-scale metabolic model of an organism or community that the file does not name. It holds 6 reactions.

reaction | equation | compartment | EC | gene rule | PMID
Tr_THF | 5,6,7,8-Tetrahydrofolate [cytosol] + THF biosynthesis ex-/import constraint [chloroplast] <-> 5,6,7,8-Tetrahydrofolate [chloroplast] | several | - | - | -
Folylpolyglutamate synthase, second glutamate | Adenosine 5-triphosphate + Glutamate + 2 H+, proton + 5,6,7,8-Tetrahydrofolate <-> Adenosine 5-diphosphate + Orthophosphate + THF-L-glutamate; Tetrahydropteroyldiglutamate; | chloroplast | 6.3.2.17 | - | -
Folylpolyglutamate synthase, third glutamate | Adenosine 5-triphosphate + Glutamate + THF-L-glutamate; Tetrahydropteroyldiglutamate; <-> Adenosine 5-diphosphate + Orthophosphate + Tetrahydropteroyltri-L-glutamate | chloroplast | 6.3.2.17 | - | -
chorismate:L-glutamine aminotransferase; 2.6.1.85 | Glutamine + H+, proton + Chorismate -> Glutamate + 4-Amino-4-deoxychorismate | chloroplast | 2.6.1.85 | - | -
4-amino-4-deoxychorismate pyruvate-lyase; 4.1.3.38 | 4-Amino-4-deoxychorismate -> Pyruvate + H+, proton + 4-Aminobenzoate; p-ABA | chloroplast | 4.1.3.38 | - | -
p-ABA transporter, precursor for THF production | 4-Aminobenzoate; p-ABA [chloroplast] -> 4-Aminobenzoate; p-ABA [cytosol] + THF biosynthesis ex-/import constraint [chloroplast] | several | - | - | -